Path2Models BMID000000140443: Isoquinoline alkaloid biosynthesis
Organism: Streptococcus pneumoniae serotype 4 (strain ATCC BAA-334 / TIGR4)
1 reaction.
The model assigns no subsystems; reactions are grouped by the KEGG pathway of their KEGG reaction, so a group may be only a fragment of its pathway. Arrows are two-way because the pipeline did not curate directions.

1. L-tyrosine:2-oxoglutarate aminotransferase, EC 2.6.1.1, 2.6.1.5, 2.6.1.57, 2.6.1.9
   2-oxoglutarate + L-tyrosine zwitterion <-> 3-(4-hydroxyphenyl)pyruvate + L-glutamate  (intracellular)